Alternate Carbon and Nitrogen source, Dipeptide Metabolism in an organism or community that the file does not name
Subsystem of SRR9219983.asm1 (Gibbons-Lab/2021_microbiome_course_data), a genome-scale metabolic model of an organism or community that the file does not name. It holds 14 reactions and 2 genes.
The model file names no subsystems; reactions are grouped by the subsystem or pathway that their identifiers have in BiGG, VMH, KEGG or MetaCyc, so a group may be only a fragment of its pathway.

reaction | equation | compartment | EC | gene rule | PMID
AMPTASEAH: Aminopeptidase  Ala His | L alaninylhistidine + H2O -> L-Alanine + L-Histidine | cytosol | - | k141_39_57 | -
AMPTASEAL: Aminopeptidase  Ala Leu | L alaninylleucine + H2O -> L-Alanine + L-Leucine | cytosol | - | k141_39_57 | -
LEULEULAPc: Hydrolysis of Leucylleucine in the small intestine for cellular uptake | H2O + Leucylleucine <-> 2 L-Leucine | cytosol | 3.4.13 | k141_39_57 | -
AMPTASEAT: Aminopeptidase  Ala Thr | L alaninylthreonine + H2O -> L-Alanine + L-Threonine | cytosol | - | k141_39_57 | -
AMPTASEATRP: Aminopeptidase  Ala Trp | L alaninyltryptophan + H2O -> L-Alanine + L-Tryptophan | cytosol | - | k141_39_57 | -
AMPTASEGGLN: Aminopeptidase  Gly Gln | L glycinylglutamine + H2O -> L-Glutamine + Glycine | cytosol | - | k141_39_57 | -
AMPTASEGGLU: Aminopeptidase  Gly Glu | L glycinylglutamate + H2O -> L-Glutamate + Glycine | cytosol | - | k141_39_57 | -
AMPTASEGM: Aminopeptidase  Gly Met | L Glycinylmethionine + H2O -> Glycine + L-Methionine | cytosol | - | k141_39_57 | -
AMPTASEGS: Aminopeptidase  Gly Ser | L glycinylserine + H2O -> Glycine + L-Serine | cytosol | - | k141_39_57 | -
AMPTASEHG: Aminopeptidase  His Gly | H2O + L histidinylglycine -> Glycine + L-Histidine | cytosol | - | k141_39_57 | -
AMPTASEHH: Aminopeptidase  His His | H2O + L histidinylhistidine -> 2 L-Histidine | cytosol | - | k141_39_57 | -
BALAMDAH: Beta Alaninamide amidohydrolase | Beta Alaninamide + H2O -> Beta-Alanine + Ammonium | cytosol | - | k141_6_31 | -
GLYGLYCNc: Hydrolysis of glycylycine for uptake | Glycylglycine + H2O -> 2 Glycine | cytosol | - | k141_39_57 | -
GLYPHEHYc: Hydrolysis of glycylphenylalanine | Glycylphenylalanine + H2O -> Glycine + L-Phenylalanine | cytosol | 3.4.11.2 | k141_39_57 | -